One subsystem of The Consensus Genome-Scale Metabolic Model of Yeast (vttresearch/Comp2GPR), a genome-scale metabolic model of Saccharomyces cerevisiae S288C: 268 reactions and 102 genes (part 3 of 11).

reaction | equation | compartment | EC | gene rule | PMID
L-serine transport | H+ [extracellular] + L-serine [extracellular] <=> H+ [cytoplasm] + L-serine [cytoplasm] | several | - | (COX9 and COX3 and COX12 and COX13 and COX2 and COX1 and COX4) or (QCR10 and COX3 and COX2) or (COX3 and COX12 and COX2 and COX6 and COX1) or (COX9 and COX3 and COX12 and COX2 and COX8) or (COX9 and COX3 and COX12 and COX2 and COX7) or (COX5A and COX9 and COX3 and COX12 and COX2) or (DHH1 and COX3) or (SSL2 and RAD3 and COX3 and COX7) or (MCM6 and COX7 and MCM2) or (MCM7 and COX7 and MCM2) or (DHR2 and FAL1) or (RVB1 and RVB2 and SWR1) or (INO80 and RVB1) or (COX7 and MCM3 and MCM2) or (SSL2 and QCR10 and RAD3) or (DBP5 and RAD3) or (BRR2 and PRP28) or (COX6 and COX9 and COX12) or (COX1 and ATP2) or (LHS1 and KAR2) or (COX7 and MCM5) or (COX6 and AFG2 and COX12) or (MCM4 and COX7) or YND1 or YCF1 or DED1 or DBP3 or PCA1 or ENA1 or CHL1 or FUN30 or DBP8 or YRF1-3 or DBP1 or HAS1 or YLR419W or AQY3 or STE6 or YIL177C or YRF1-2 or YLL066C or PRP22 or ROK1 or STH1 or SPB4 or VMA1 or SPF1 or SKI2 or YRF1-5 or PMA1 or PMA2 or PRP43 or SSB1 or DRS1 or CDC48 or RAD26 or YJL225C or YRF1-4 or YPR204W or CCC2 or DNA2 or ECM32 or RAD54 or YRF1-7 or PMR1 or HCA4 or YBT1 or RRM3 or YPK9 or YLL067C or PIF1 or TIF1 or ENA5 or YRF1-1 or SLH1 or TIF2 or DBP10 or SSB2 or YEL077C or SUV3 or YRF1-8 or YML133C or SGS1 or SUB2 or DBP6 or RRP3 or DBP2 or HCS1 or YRF1-6 or MSS116 or ECM16 | -
L-threonine transport | H+ [extracellular] + L-threonine [extracellular] <=> H+ [cytoplasm] + L-threonine [cytoplasm] | several | - | (COX9 and COX3 and COX12 and COX13 and COX2 and COX1 and COX4) or (QCR10 and COX3 and COX2) or (COX3 and COX12 and COX2 and COX6 and COX1) or (COX9 and COX3 and COX12 and COX2 and COX8) or (COX9 and COX3 and COX12 and COX2 and COX7) or (COX5A and COX9 and COX3 and COX12 and COX2) or (DHH1 and COX3) or (SSL2 and RAD3 and COX3 and COX7) or (MCM6 and COX7 and MCM2) or (MCM7 and COX7 and MCM2) or (DHR2 and FAL1) or (RVB1 and RVB2 and SWR1) or (INO80 and RVB1) or (COX7 and MCM3 and MCM2) or (SSL2 and QCR10 and RAD3) or (DBP5 and RAD3) or (BRR2 and PRP28) or (COX6 and COX9 and COX12) or (COX1 and ATP2) or (LHS1 and KAR2) or (COX7 and MCM5) or (COX6 and AFG2 and COX12) or (MCM4 and COX7) or YND1 or YCF1 or DED1 or DBP3 or PCA1 or ENA1 or CHL1 or FUN30 or DBP8 or YRF1-3 or DBP1 or HAS1 or YLR419W or AQY3 or STE6 or YIL177C or YRF1-2 or YLL066C or PRP22 or ROK1 or STH1 or SPB4 or VMA1 or SPF1 or SKI2 or YRF1-5 or PMA1 or PMA2 or PRP43 or SSB1 or DRS1 or CDC48 or RAD26 or YJL225C or YRF1-4 or YPR204W or CCC2 or DNA2 or ECM32 or RAD54 or YRF1-7 or PMR1 or HCA4 or YBT1 or RRM3 or YPK9 or YLL067C or PIF1 or TIF1 or ENA5 or YRF1-1 or SLH1 or TIF2 or DBP10 or SSB2 or YEL077C or SUV3 or YRF1-8 or YML133C or SGS1 or SUB2 or DBP6 or RRP3 or DBP2 or HCS1 or YRF1-6 or MSS116 or ECM16 | 9489675
L-tryptophan transport | H+ [extracellular] + L-tryptophan [extracellular] <=> H+ [cytoplasm] + L-tryptophan [cytoplasm] | several | - | (COX9 and COX3 and COX12 and COX13 and COX2 and COX1 and COX4) or (QCR10 and COX3 and COX2) or (COX3 and COX12 and COX2 and COX6 and COX1) or (COX9 and COX3 and COX12 and COX2 and COX8) or (COX9 and COX3 and COX12 and COX2 and COX7) or (COX5A and COX9 and COX3 and COX12 and COX2) or (DHH1 and COX3) or (SSL2 and RAD3 and COX3 and COX7) or (MCM6 and COX7 and MCM2) or (MCM7 and COX7 and MCM2) or (DHR2 and FAL1) or (RVB1 and RVB2 and SWR1) or (INO80 and RVB1) or (COX7 and MCM3 and MCM2) or (SSL2 and QCR10 and RAD3) or (DBP5 and RAD3) or (BRR2 and PRP28) or (COX6 and COX9 and COX12) or (COX1 and ATP2) or (LHS1 and KAR2) or (COX7 and MCM5) or (COX6 and AFG2 and COX12) or (MCM4 and COX7) or YND1 or YCF1 or DED1 or DBP3 or PCA1 or ENA1 or CHL1 or FUN30 or DBP8 or YRF1-3 or DBP1 or HAS1 or YLR419W or AQY3 or STE6 or YIL177C or YRF1-2 or YLL066C or PRP22 or ROK1 or STH1 or SPB4 or VMA1 or SPF1 or SKI2 or YRF1-5 or PMA1 or PMA2 or PRP43 or SSB1 or DRS1 or CDC48 or RAD26 or YJL225C or YRF1-4 or YPR204W or CCC2 or DNA2 or ECM32 or RAD54 or YRF1-7 or PMR1 or HCA4 or YBT1 or RRM3 or YPK9 or YLL067C or PIF1 or TIF1 or ENA5 or YRF1-1 or SLH1 or TIF2 or DBP10 or SSB2 or YEL077C or SUV3 or YRF1-8 or YML133C or SGS1 or SUB2 or DBP6 or RRP3 or DBP2 or HCS1 or YRF1-6 or MSS116 or ECM16 | 9573211
L-tyrosine transport | H+ [extracellular] + L-tyrosine [extracellular] <=> H+ [cytoplasm] + L-tyrosine [cytoplasm] | several | - | (COX9 and COX3 and COX12 and COX13 and COX2 and COX1 and COX4) or (QCR10 and COX3 and COX2) or (COX3 and COX12 and COX2 and COX6 and COX1) or (COX9 and COX3 and COX12 and COX2 and COX8) or (COX9 and COX3 and COX12 and COX2 and COX7) or (COX5A and COX9 and COX3 and COX12 and COX2) or (DHH1 and COX3) or (SSL2 and RAD3 and COX3 and COX7) or (MCM6 and COX7 and MCM2) or (MCM7 and COX7 and MCM2) or (DHR2 and FAL1) or (RVB1 and RVB2 and SWR1) or (INO80 and RVB1) or (COX7 and MCM3 and MCM2) or (SSL2 and QCR10 and RAD3) or (DBP5 and RAD3) or (BRR2 and PRP28) or (COX6 and COX9 and COX12) or (COX1 and ATP2) or (LHS1 and KAR2) or (COX7 and MCM5) or (COX6 and AFG2 and COX12) or (MCM4 and COX7) or YND1 or YCF1 or DED1 or DBP3 or PCA1 or ENA1 or CHL1 or FUN30 or DBP8 or YRF1-3 or DBP1 or HAS1 or YLR419W or AQY3 or STE6 or YIL177C or YRF1-2 or YLL066C or PRP22 or ROK1 or STH1 or SPB4 or VMA1 or SPF1 or SKI2 or YRF1-5 or PMA1 or PMA2 or PRP43 or SSB1 or DRS1 or CDC48 or RAD26 or YJL225C or YRF1-4 or YPR204W or CCC2 or DNA2 or ECM32 or RAD54 or YRF1-7 or PMR1 or HCA4 or YBT1 or RRM3 or YPK9 or YLL067C or PIF1 or TIF1 or ENA5 or YRF1-1 or SLH1 or TIF2 or DBP10 or SSB2 or YEL077C or SUV3 or YRF1-8 or YML133C or SGS1 or SUB2 or DBP6 or RRP3 or DBP2 or HCS1 or YRF1-6 or MSS116 or ECM16 | -
L-valine transport | H+ [extracellular] + L-valine [extracellular] <=> H+ [cytoplasm] + L-valine [cytoplasm] | several | - | (COX9 and COX3 and COX12 and COX13 and COX2 and COX1 and COX4) or (QCR10 and COX3 and COX2) or (COX3 and COX12 and COX2 and COX6 and COX1) or (COX9 and COX3 and COX12 and COX2 and COX8) or (COX9 and COX3 and COX12 and COX2 and COX7) or (COX5A and COX9 and COX3 and COX12 and COX2) or (DHH1 and COX3) or (SSL2 and RAD3 and COX3 and COX7) or (MCM6 and COX7 and MCM2) or (MCM7 and COX7 and MCM2) or (DHR2 and FAL1) or (RVB1 and RVB2 and SWR1) or (INO80 and RVB1) or (COX7 and MCM3 and MCM2) or (SSL2 and QCR10 and RAD3) or (DBP5 and RAD3) or (BRR2 and PRP28) or (COX6 and COX9 and COX12) or (COX1 and ATP2) or (LHS1 and KAR2) or (COX7 and MCM5) or (COX6 and AFG2 and COX12) or (MCM4 and COX7) or YND1 or YCF1 or DED1 or DBP3 or PCA1 or ENA1 or CHL1 or FUN30 or DBP8 or YRF1-3 or DBP1 or HAS1 or YLR419W or AQY3 or STE6 or YIL177C or YRF1-2 or YLL066C or PRP22 or ROK1 or STH1 or SPB4 or VMA1 or SPF1 or SKI2 or YRF1-5 or PMA1 or PMA2 or PRP43 or SSB1 or DRS1 or CDC48 or RAD26 or YJL225C or YRF1-4 or YPR204W or CCC2 or DNA2 or ECM32 or RAD54 or YRF1-7 or PMR1 or HCA4 or YBT1 or RRM3 or YPK9 or YLL067C or PIF1 or TIF1 or ENA5 or YRF1-1 or SLH1 or TIF2 or DBP10 or SSB2 or YEL077C or SUV3 or YRF1-8 or YML133C or SGS1 or SUB2 or DBP6 or RRP3 or DBP2 or HCS1 or YRF1-6 or MSS116 or ECM16 | -
lanosterol transport | lanosterol [extracellular] <=> lanosterol [cytoplasm] | several | - | (COX9 and COX3 and COX12 and COX13 and COX2 and COX1 and COX4) or (QCR10 and COX3 and COX2) or (COX3 and COX12 and COX2 and COX6 and COX1) or (COX9 and COX3 and COX12 and COX2 and COX8) or (COX9 and COX3 and COX12 and COX2 and COX7) or (COX5A and COX9 and COX3 and COX12 and COX2) or (DHH1 and COX3) or (SSL2 and RAD3 and COX3 and COX7) or (MCM6 and COX7 and MCM2) or (MCM7 and COX7 and MCM2) or (DHR2 and FAL1) or (RVB1 and RVB2 and SWR1) or (INO80 and RVB1) or (COX7 and MCM3 and MCM2) or (SSL2 and QCR10 and RAD3) or (DBP5 and RAD3) or (BRR2 and PRP28) or (COX6 and COX9 and COX12) or (COX1 and ATP2) or (LHS1 and KAR2) or (COX7 and MCM5) or (COX6 and AFG2 and COX12) or (MCM4 and COX7) or YND1 or YCF1 or DED1 or DBP3 or PCA1 or ENA1 or CHL1 or FUN30 or DBP8 or YRF1-3 or DBP1 or HAS1 or YLR419W or AQY3 or STE6 or YIL177C or YRF1-2 or YLL066C or PRP22 or ROK1 or STH1 or SPB4 or VMA1 or SPF1 or SKI2 or YRF1-5 or PMA1 or PMA2 or PRP43 or SSB1 or DRS1 or CDC48 or RAD26 or YJL225C or YRF1-4 or YPR204W or CCC2 or DNA2 or ECM32 or RAD54 or YRF1-7 or PMR1 or HCA4 or YBT1 or RRM3 or YPK9 or YLL067C or PIF1 or TIF1 or ENA5 or YRF1-1 or SLH1 or TIF2 or DBP10 or SSB2 or YEL077C or SUV3 or YRF1-8 or YML133C or SGS1 or SUB2 or DBP6 or RRP3 or DBP2 or HCS1 or YRF1-6 or MSS116 or ECM16 | 12077145
maltose transport | H+ [extracellular] + maltose [extracellular] => H+ [cytoplasm] + maltose [cytoplasm] | several | - | (COX9 and COX3 and COX12 and COX13 and COX2 and COX1 and COX4) or (QCR10 and COX3 and COX2) or (COX3 and COX12 and COX2 and COX6 and COX1) or (COX9 and COX3 and COX12 and COX2 and COX8) or (COX9 and COX3 and COX12 and COX2 and COX7) or (COX5A and COX9 and COX3 and COX12 and COX2) or (DHH1 and COX3) or (SSL2 and RAD3 and COX3 and COX7) or (MCM6 and COX7 and MCM2) or (MCM7 and COX7 and MCM2) or (DHR2 and FAL1) or (RVB1 and RVB2 and SWR1) or (INO80 and RVB1) or (COX7 and MCM3 and MCM2) or (SSL2 and QCR10 and RAD3) or (DBP5 and RAD3) or (BRR2 and PRP28) or (COX6 and COX9 and COX12) or (COX1 and ATP2) or (LHS1 and KAR2) or (COX7 and MCM5) or (COX6 and AFG2 and COX12) or (MCM4 and COX7) or YND1 or YCF1 or DED1 or DBP3 or PCA1 or ENA1 or CHL1 or FUN30 or DBP8 or YRF1-3 or DBP1 or HAS1 or YLR419W or AQY3 or STE6 or YIL177C or YRF1-2 or YLL066C or PRP22 or ROK1 or STH1 or SPB4 or VMA1 or SPF1 or SKI2 or YRF1-5 or PMA1 or PMA2 or PRP43 or SSB1 or DRS1 or CDC48 or RAD26 or YJL225C or YRF1-4 or YPR204W or CCC2 or DNA2 or ECM32 or RAD54 or YRF1-7 or PMR1 or HCA4 or YBT1 or RRM3 or YPK9 or YLL067C or PIF1 or TIF1 or ENA5 or YRF1-1 or SLH1 or TIF2 or DBP10 or SSB2 or YEL077C or SUV3 or YRF1-8 or YML133C or SGS1 or SUB2 or DBP6 or RRP3 or DBP2 or HCS1 or YRF1-6 or MSS116 or ECM16 | 7483839
N,N'-diformyldityrosine transport | N,N'-diformyldityrosine [cytoplasm] => N,N'-diformyldityrosine [extracellular] | several | - | (COX9 and COX3 and COX12 and COX13 and COX2 and COX1 and COX4) or (QCR10 and COX3 and COX2) or (COX3 and COX12 and COX2 and COX6 and COX1) or (COX9 and COX3 and COX12 and COX2 and COX8) or (COX9 and COX3 and COX12 and COX2 and COX7) or (COX5A and COX9 and COX3 and COX12 and COX2) or (DHH1 and COX3) or (SSL2 and RAD3 and COX3 and COX7) or (MCM6 and COX7 and MCM2) or (MCM7 and COX7 and MCM2) or (DHR2 and FAL1) or (RVB1 and RVB2 and SWR1) or (INO80 and RVB1) or (COX7 and MCM3 and MCM2) or (SSL2 and QCR10 and RAD3) or (DBP5 and RAD3) or (BRR2 and PRP28) or (COX6 and COX9 and COX12) or (COX1 and ATP2) or (LHS1 and KAR2) or (COX7 and MCM5) or (COX6 and AFG2 and COX12) or (MCM4 and COX7) or YND1 or YCF1 or DED1 or DBP3 or PCA1 or ENA1 or CHL1 or FUN30 or DBP8 or YRF1-3 or DBP1 or HAS1 or YLR419W or AQY3 or STE6 or YIL177C or YRF1-2 or YLL066C or PRP22 or ROK1 or STH1 or SPB4 or VMA1 or SPF1 or SKI2 or YRF1-5 or PMA1 or PMA2 or PRP43 or SSB1 or DRS1 or CDC48 or RAD26 or YJL225C or YRF1-4 or YPR204W or CCC2 or DNA2 or ECM32 or RAD54 or YRF1-7 or PMR1 or HCA4 or YBT1 or RRM3 or YPK9 or YLL067C or PIF1 or TIF1 or ENA5 or YRF1-1 or SLH1 or TIF2 or DBP10 or SSB2 or YEL077C or SUV3 or YRF1-8 or YML133C or SGS1 or SUB2 or DBP6 or RRP3 or DBP2 or HCS1 or YRF1-6 or MSS116 or ECM16 | 12455697
nicotinate transport | nicotinate [extracellular] <=> nicotinate [cytoplasm] | several | - | (COX9 and COX3 and COX12 and COX13 and COX2 and COX1 and COX4) or (QCR10 and COX3 and COX2) or (COX3 and COX12 and COX2 and COX6 and COX1) or (COX9 and COX3 and COX12 and COX2 and COX8) or (COX9 and COX3 and COX12 and COX2 and COX7) or (COX5A and COX9 and COX3 and COX12 and COX2) or (DHH1 and COX3) or (SSL2 and RAD3 and COX3 and COX7) or (MCM6 and COX7 and MCM2) or (MCM7 and COX7 and MCM2) or (DHR2 and FAL1) or (RVB1 and RVB2 and SWR1) or (INO80 and RVB1) or (COX7 and MCM3 and MCM2) or (SSL2 and QCR10 and RAD3) or (DBP5 and RAD3) or (BRR2 and PRP28) or (COX6 and COX9 and COX12) or (COX1 and ATP2) or (LHS1 and KAR2) or (COX7 and MCM5) or (COX6 and AFG2 and COX12) or (MCM4 and COX7) or YND1 or YCF1 or DED1 or DBP3 or PCA1 or ENA1 or CHL1 or FUN30 or DBP8 or YRF1-3 or DBP1 or HAS1 or YLR419W or AQY3 or STE6 or YIL177C or YRF1-2 or YLL066C or PRP22 or ROK1 or STH1 or SPB4 or VMA1 or SPF1 or SKI2 or YRF1-5 or PMA1 or PMA2 or PRP43 or SSB1 or DRS1 or CDC48 or RAD26 or YJL225C or YRF1-4 or YPR204W or CCC2 or DNA2 or ECM32 or RAD54 or YRF1-7 or PMR1 or HCA4 or YBT1 or RRM3 or YPK9 or YLL067C or PIF1 or TIF1 or ENA5 or YRF1-1 or SLH1 or TIF2 or DBP10 or SSB2 or YEL077C or SUV3 or YRF1-8 or YML133C or SGS1 or SUB2 or DBP6 or RRP3 or DBP2 or HCS1 or YRF1-6 or MSS116 or ECM16 | 10869563
orntithine transport | H+ [extracellular] + ornithine [extracellular] <=> H+ [cytoplasm] + ornithine [cytoplasm] | several | - | (COX9 and COX3 and COX12 and COX13 and COX2 and COX1 and COX4) or (QCR10 and COX3 and COX2) or (COX3 and COX12 and COX2 and COX6 and COX1) or (COX9 and COX3 and COX12 and COX2 and COX8) or (COX9 and COX3 and COX12 and COX2 and COX7) or (COX5A and COX9 and COX3 and COX12 and COX2) or (DHH1 and COX3) or (SSL2 and RAD3 and COX3 and COX7) or (MCM6 and COX7 and MCM2) or (MCM7 and COX7 and MCM2) or (DHR2 and FAL1) or (RVB1 and RVB2 and SWR1) or (INO80 and RVB1) or (COX7 and MCM3 and MCM2) or (SSL2 and QCR10 and RAD3) or (DBP5 and RAD3) or (BRR2 and PRP28) or (COX6 and COX9 and COX12) or (COX1 and ATP2) or (LHS1 and KAR2) or (COX7 and MCM5) or (COX6 and AFG2 and COX12) or (MCM4 and COX7) or YND1 or YCF1 or DED1 or DBP3 or PCA1 or ENA1 or CHL1 or FUN30 or DBP8 or YRF1-3 or DBP1 or HAS1 or YLR419W or AQY3 or STE6 or YIL177C or YRF1-2 or YLL066C or PRP22 or ROK1 or STH1 or SPB4 or VMA1 or SPF1 or SKI2 or YRF1-5 or PMA1 or PMA2 or PRP43 or SSB1 or DRS1 or CDC48 or RAD26 or YJL225C or YRF1-4 or YPR204W or CCC2 or DNA2 or ECM32 or RAD54 or YRF1-7 or PMR1 or HCA4 or YBT1 or RRM3 or YPK9 or YLL067C or PIF1 or TIF1 or ENA5 or YRF1-1 or SLH1 or TIF2 or DBP10 or SSB2 or YEL077C or SUV3 or YRF1-8 or YML133C or SGS1 or SUB2 or DBP6 or RRP3 or DBP2 or HCS1 or YRF1-6 or MSS116 or ECM16 | -
pantothenate transport | (R)-pantothenate [extracellular] + H+ [extracellular] <=> (R)-pantothenate [cytoplasm] + H+ [cytoplasm] | several | - | (COX9 and COX3 and COX12 and COX13 and COX2 and COX1 and COX4) or (QCR10 and COX3 and COX2) or (COX3 and COX12 and COX2 and COX6 and COX1) or (COX9 and COX3 and COX12 and COX2 and COX8) or (COX9 and COX3 and COX12 and COX2 and COX7) or (COX5A and COX9 and COX3 and COX12 and COX2) or (DHH1 and COX3) or (SSL2 and RAD3 and COX3 and COX7) or (MCM6 and COX7 and MCM2) or (MCM7 and COX7 and MCM2) or (DHR2 and FAL1) or (RVB1 and RVB2 and SWR1) or (INO80 and RVB1) or (COX7 and MCM3 and MCM2) or (SSL2 and QCR10 and RAD3) or (DBP5 and RAD3) or (BRR2 and PRP28) or (COX6 and COX9 and COX12) or (COX1 and ATP2) or (LHS1 and KAR2) or (COX7 and MCM5) or (COX6 and AFG2 and COX12) or (MCM4 and COX7) or YND1 or YCF1 or DED1 or DBP3 or PCA1 or ENA1 or CHL1 or FUN30 or DBP8 or YRF1-3 or DBP1 or HAS1 or YLR419W or AQY3 or STE6 or YIL177C or YRF1-2 or YLL066C or PRP22 or ROK1 or STH1 or SPB4 or VMA1 or SPF1 or SKI2 or YRF1-5 or PMA1 or PMA2 or PRP43 or SSB1 or DRS1 or CDC48 or RAD26 or YJL225C or YRF1-4 or YPR204W or CCC2 or DNA2 or ECM32 or RAD54 or YRF1-7 or PMR1 or HCA4 or YBT1 or RRM3 or YPK9 or YLL067C or PIF1 or TIF1 or ENA5 or YRF1-1 or SLH1 or TIF2 or DBP10 or SSB2 or YEL077C or SUV3 or YRF1-8 or YML133C or SGS1 or SUB2 or DBP6 or RRP3 or DBP2 or HCS1 or YRF1-6 or MSS116 or ECM16 | -
phenethyl acetate transport | phenethyl acetate [cytoplasm] => phenethyl acetate [extracellular] | several | - | (COX9 and COX3 and COX12 and COX13 and COX2 and COX1 and COX4) or (QCR10 and COX3 and COX2) or (COX3 and COX12 and COX2 and COX6 and COX1) or (COX9 and COX3 and COX12 and COX2 and COX8) or (COX9 and COX3 and COX12 and COX2 and COX7) or (COX5A and COX9 and COX3 and COX12 and COX2) or (DHH1 and COX3) or (SSL2 and RAD3 and COX3 and COX7) or (MCM6 and COX7 and MCM2) or (MCM7 and COX7 and MCM2) or (DHR2 and FAL1) or (RVB1 and RVB2 and SWR1) or (INO80 and RVB1) or (COX7 and MCM3 and MCM2) or (SSL2 and QCR10 and RAD3) or (DBP5 and RAD3) or (BRR2 and PRP28) or (COX6 and COX9 and COX12) or (COX1 and ATP2) or (LHS1 and KAR2) or (COX7 and MCM5) or (COX6 and AFG2 and COX12) or (MCM4 and COX7) or YND1 or YCF1 or DED1 or DBP3 or PCA1 or ENA1 or CHL1 or FUN30 or DBP8 or YRF1-3 or DBP1 or HAS1 or YLR419W or AQY3 or STE6 or YIL177C or YRF1-2 or YLL066C or PRP22 or ROK1 or STH1 or SPB4 or VMA1 or SPF1 or SKI2 or YRF1-5 or PMA1 or PMA2 or PRP43 or SSB1 or DRS1 or CDC48 or RAD26 or YJL225C or YRF1-4 or YPR204W or CCC2 or DNA2 or ECM32 or RAD54 or YRF1-7 or PMR1 or HCA4 or YBT1 or RRM3 or YPK9 or YLL067C or PIF1 or TIF1 or ENA5 or YRF1-1 or SLH1 or TIF2 or DBP10 or SSB2 or YEL077C or SUV3 or YRF1-8 or YML133C or SGS1 or SUB2 or DBP6 or RRP3 or DBP2 or HCS1 or YRF1-6 or MSS116 or ECM16 | 10653746
phosphate transport | H+ [extracellular] + phosphate [extracellular] <=> H+ [cytoplasm] + phosphate [cytoplasm] | several | - | (COX9 and COX3 and COX12 and COX13 and COX2 and COX1 and COX4) or (QCR10 and COX3 and COX2) or (COX3 and COX12 and COX2 and COX6 and COX1) or (COX9 and COX3 and COX12 and COX2 and COX8) or (COX9 and COX3 and COX12 and COX2 and COX7) or (COX5A and COX9 and COX3 and COX12 and COX2) or (DHH1 and COX3) or (SSL2 and RAD3 and COX3 and COX7) or (MCM6 and COX7 and MCM2) or (MCM7 and COX7 and MCM2) or (DHR2 and FAL1) or (RVB1 and RVB2 and SWR1) or (INO80 and RVB1) or (COX7 and MCM3 and MCM2) or (SSL2 and QCR10 and RAD3) or (DBP5 and RAD3) or (BRR2 and PRP28) or (COX6 and COX9 and COX12) or (COX1 and ATP2) or (LHS1 and KAR2) or (COX7 and MCM5) or (COX6 and AFG2 and COX12) or (MCM4 and COX7) or YND1 or YCF1 or DED1 or DBP3 or PCA1 or ENA1 or CHL1 or FUN30 or DBP8 or YRF1-3 or DBP1 or HAS1 or YLR419W or AQY3 or STE6 or YIL177C or YRF1-2 or YLL066C or PRP22 or ROK1 or STH1 or SPB4 or VMA1 or SPF1 or SKI2 or YRF1-5 or PMA1 or PMA2 or PRP43 or SSB1 or DRS1 or CDC48 or RAD26 or YJL225C or YRF1-4 or YPR204W or CCC2 or DNA2 or ECM32 or RAD54 or YRF1-7 or PMR1 or HCA4 or YBT1 or RRM3 or YPK9 or YLL067C or PIF1 or TIF1 or ENA5 or YRF1-1 or SLH1 or TIF2 or DBP10 or SSB2 or YEL077C or SUV3 or YRF1-8 or YML133C or SGS1 or SUB2 or DBP6 or RRP3 or DBP2 or HCS1 or YRF1-6 or MSS116 or ECM16 | -
potassium transport | H+ [extracellular] + potassium [extracellular] <=> H+ [cytoplasm] + potassium [cytoplasm] | several | - | (COX9 and COX3 and COX12 and COX13 and COX2 and COX1 and COX4) or (QCR10 and COX3 and COX2) or (COX3 and COX12 and COX2 and COX6 and COX1) or (COX9 and COX3 and COX12 and COX2 and COX8) or (COX9 and COX3 and COX12 and COX2 and COX7) or (COX5A and COX9 and COX3 and COX12 and COX2) or (DHH1 and COX3) or (SSL2 and RAD3 and COX3 and COX7) or (MCM6 and COX7 and MCM2) or (MCM7 and COX7 and MCM2) or (DHR2 and FAL1) or (RVB1 and RVB2 and SWR1) or (INO80 and RVB1) or (COX7 and MCM3 and MCM2) or (SSL2 and QCR10 and RAD3) or (DBP5 and RAD3) or (BRR2 and PRP28) or (COX6 and COX9 and COX12) or (COX1 and ATP2) or (LHS1 and KAR2) or (COX7 and MCM5) or (COX6 and AFG2 and COX12) or (MCM4 and COX7) or YND1 or YCF1 or DED1 or DBP3 or PCA1 or ENA1 or CHL1 or FUN30 or DBP8 or YRF1-3 or DBP1 or HAS1 or YLR419W or AQY3 or STE6 or YIL177C or YRF1-2 or YLL066C or PRP22 or ROK1 or STH1 or SPB4 or VMA1 or SPF1 or SKI2 or YRF1-5 or PMA1 or PMA2 or PRP43 or SSB1 or DRS1 or CDC48 or RAD26 or YJL225C or YRF1-4 or YPR204W or CCC2 or DNA2 or ECM32 or RAD54 or YRF1-7 or PMR1 or HCA4 or YBT1 or RRM3 or YPK9 or YLL067C or PIF1 or TIF1 or ENA5 or YRF1-1 or SLH1 or TIF2 or DBP10 or SSB2 or YEL077C or SUV3 or YRF1-8 or YML133C or SGS1 or SUB2 or DBP6 or RRP3 or DBP2 or HCS1 or YRF1-6 or MSS116 or ECM16 | 3043197
pyridoxine symport | H+ [extracellular] + pyridoxine [extracellular] <=> H+ [cytoplasm] + pyridoxine [cytoplasm] | several | - | (COX9 and COX3 and COX12 and COX13 and COX2 and COX1 and COX4) or (QCR10 and COX3 and COX2) or (COX3 and COX12 and COX2 and COX6 and COX1) or (COX9 and COX3 and COX12 and COX2 and COX8) or (COX9 and COX3 and COX12 and COX2 and COX7) or (COX5A and COX9 and COX3 and COX12 and COX2) or (DHH1 and COX3) or (SSL2 and RAD3 and COX3 and COX7) or (MCM6 and COX7 and MCM2) or (MCM7 and COX7 and MCM2) or (DHR2 and FAL1) or (RVB1 and RVB2 and SWR1) or (INO80 and RVB1) or (COX7 and MCM3 and MCM2) or (SSL2 and QCR10 and RAD3) or (DBP5 and RAD3) or (BRR2 and PRP28) or (COX6 and COX9 and COX12) or (COX1 and ATP2) or (LHS1 and KAR2) or (COX7 and MCM5) or (COX6 and AFG2 and COX12) or (MCM4 and COX7) or YND1 or YCF1 or DED1 or DBP3 or PCA1 or ENA1 or CHL1 or FUN30 or DBP8 or YRF1-3 or DBP1 or HAS1 or YLR419W or AQY3 or STE6 or YIL177C or YRF1-2 or YLL066C or PRP22 or ROK1 or STH1 or SPB4 or VMA1 or SPF1 or SKI2 or YRF1-5 or PMA1 or PMA2 or PRP43 or SSB1 or DRS1 or CDC48 or RAD26 or YJL225C or YRF1-4 or YPR204W or CCC2 or DNA2 or ECM32 or RAD54 or YRF1-7 or PMR1 or HCA4 or YBT1 or RRM3 or YPK9 or YLL067C or PIF1 or TIF1 or ENA5 or YRF1-1 or SLH1 or TIF2 or DBP10 or SSB2 or YEL077C or SUV3 or YRF1-8 or YML133C or SGS1 or SUB2 or DBP6 or RRP3 or DBP2 or HCS1 or YRF1-6 or MSS116 or ECM16 | 12649274
pyruvate transport | H+ [extracellular] + pyruvate [extracellular] <=> H+ [cytoplasm] + pyruvate [cytoplasm] | several | - | (COX9 and COX3 and COX12 and COX13 and COX2 and COX1 and COX4) or (QCR10 and COX3 and COX2) or (COX3 and COX12 and COX2 and COX6 and COX1) or (COX9 and COX3 and COX12 and COX2 and COX8) or (COX9 and COX3 and COX12 and COX2 and COX7) or (COX5A and COX9 and COX3 and COX12 and COX2) or (DHH1 and COX3) or (SSL2 and RAD3 and COX3 and COX7) or (MCM6 and COX7 and MCM2) or (MCM7 and COX7 and MCM2) or (DHR2 and FAL1) or (RVB1 and RVB2 and SWR1) or (INO80 and RVB1) or (COX7 and MCM3 and MCM2) or (SSL2 and QCR10 and RAD3) or (DBP5 and RAD3) or (BRR2 and PRP28) or (COX6 and COX9 and COX12) or (COX1 and ATP2) or (LHS1 and KAR2) or (COX7 and MCM5) or (COX6 and AFG2 and COX12) or (MCM4 and COX7) or YND1 or YCF1 or DED1 or DBP3 or PCA1 or ENA1 or CHL1 or FUN30 or DBP8 or YRF1-3 or DBP1 or HAS1 or YLR419W or AQY3 or STE6 or YIL177C or YRF1-2 or YLL066C or PRP22 or ROK1 or STH1 or SPB4 or VMA1 or SPF1 or SKI2 or YRF1-5 or PMA1 or PMA2 or PRP43 or SSB1 or DRS1 or CDC48 or RAD26 or YJL225C or YRF1-4 or YPR204W or CCC2 or DNA2 or ECM32 or RAD54 or YRF1-7 or PMR1 or HCA4 or YBT1 or RRM3 or YPK9 or YLL067C or PIF1 or TIF1 or ENA5 or YRF1-1 or SLH1 or TIF2 or DBP10 or SSB2 or YEL077C or SUV3 or YRF1-8 or YML133C or SGS1 or SUB2 or DBP6 or RRP3 or DBP2 or HCS1 or YRF1-6 or MSS116 or ECM16 | -
S-adenosyl-L-methionine transport | H+ [extracellular] + S-adenosyl-L-methionine [extracellular] => H+ [cytoplasm] + S-adenosyl-L-methionine [cytoplasm] | several | - | (COX9 and COX3 and COX12 and COX13 and COX2 and COX1 and COX4) or (QCR10 and COX3 and COX2) or (COX3 and COX12 and COX2 and COX6 and COX1) or (COX9 and COX3 and COX12 and COX2 and COX8) or (COX9 and COX3 and COX12 and COX2 and COX7) or (COX5A and COX9 and COX3 and COX12 and COX2) or (DHH1 and COX3) or (SSL2 and RAD3 and COX3 and COX7) or (MCM6 and COX7 and MCM2) or (MCM7 and COX7 and MCM2) or (DHR2 and FAL1) or (RVB1 and RVB2 and SWR1) or (INO80 and RVB1) or (COX7 and MCM3 and MCM2) or (SSL2 and QCR10 and RAD3) or (DBP5 and RAD3) or (BRR2 and PRP28) or (COX6 and COX9 and COX12) or (COX1 and ATP2) or (LHS1 and KAR2) or (COX7 and MCM5) or (COX6 and AFG2 and COX12) or (MCM4 and COX7) or YND1 or YCF1 or DED1 or DBP3 or PCA1 or ENA1 or CHL1 or FUN30 or DBP8 or YRF1-3 or DBP1 or HAS1 or YLR419W or AQY3 or STE6 or YIL177C or YRF1-2 or YLL066C or PRP22 or ROK1 or STH1 or SPB4 or VMA1 or SPF1 or SKI2 or YRF1-5 or PMA1 or PMA2 or PRP43 or SSB1 or DRS1 or CDC48 or RAD26 or YJL225C or YRF1-4 or YPR204W or CCC2 or DNA2 or ECM32 or RAD54 or YRF1-7 or PMR1 or HCA4 or YBT1 or RRM3 or YPK9 or YLL067C or PIF1 or TIF1 or ENA5 or YRF1-1 or SLH1 or TIF2 or DBP10 or SSB2 or YEL077C or SUV3 or YRF1-8 or YML133C or SGS1 or SUB2 or DBP6 or RRP3 or DBP2 or HCS1 or YRF1-6 or MSS116 or ECM16 | -
S-methylmethionine permease | H+ [extracellular] + S-methyl-L-methionine [extracellular] => H+ [cytoplasm] + S-methyl-L-methionine [cytoplasm] | several | - | (COX9 and COX3 and COX12 and COX13 and COX2 and COX1 and COX4) or (QCR10 and COX3 and COX2) or (COX3 and COX12 and COX2 and COX6 and COX1) or (COX9 and COX3 and COX12 and COX2 and COX8) or (COX9 and COX3 and COX12 and COX2 and COX7) or (COX5A and COX9 and COX3 and COX12 and COX2) or (DHH1 and COX3) or (SSL2 and RAD3 and COX3 and COX7) or (MCM6 and COX7 and MCM2) or (MCM7 and COX7 and MCM2) or (DHR2 and FAL1) or (RVB1 and RVB2 and SWR1) or (INO80 and RVB1) or (COX7 and MCM3 and MCM2) or (SSL2 and QCR10 and RAD3) or (DBP5 and RAD3) or (BRR2 and PRP28) or (COX6 and COX9 and COX12) or (COX1 and ATP2) or (LHS1 and KAR2) or (COX7 and MCM5) or (COX6 and AFG2 and COX12) or (MCM4 and COX7) or YND1 or YCF1 or DED1 or DBP3 or PCA1 or ENA1 or CHL1 or FUN30 or DBP8 or YRF1-3 or DBP1 or HAS1 or YLR419W or AQY3 or STE6 or YIL177C or YRF1-2 or YLL066C or PRP22 or ROK1 or STH1 or SPB4 or VMA1 or SPF1 or SKI2 or YRF1-5 or PMA1 or PMA2 or PRP43 or SSB1 or DRS1 or CDC48 or RAD26 or YJL225C or YRF1-4 or YPR204W or CCC2 or DNA2 or ECM32 or RAD54 or YRF1-7 or PMR1 or HCA4 or YBT1 or RRM3 or YPK9 or YLL067C or PIF1 or TIF1 or ENA5 or YRF1-1 or SLH1 or TIF2 or DBP10 or SSB2 or YEL077C or SUV3 or YRF1-8 or YML133C or SGS1 or SUB2 or DBP6 or RRP3 or DBP2 or HCS1 or YRF1-6 or MSS116 or ECM16 | -
sodium proton antiporter | H+ [extracellular] + sodium [cytoplasm] <=> H+ [cytoplasm] + sodium [extracellular] | several | - | (COX9 and COX3 and COX12 and COX13 and COX2 and COX1 and COX4) or (QCR10 and COX3 and COX2) or (COX3 and COX12 and COX2 and COX6 and COX1) or (COX9 and COX3 and COX12 and COX2 and COX8) or (COX9 and COX3 and COX12 and COX2 and COX7) or (COX5A and COX9 and COX3 and COX12 and COX2) or (DHH1 and COX3) or (SSL2 and RAD3 and COX3 and COX7) or (MCM6 and COX7 and MCM2) or (MCM7 and COX7 and MCM2) or (DHR2 and FAL1) or (RVB1 and RVB2 and SWR1) or (INO80 and RVB1) or (COX7 and MCM3 and MCM2) or (SSL2 and QCR10 and RAD3) or (DBP5 and RAD3) or (BRR2 and PRP28) or (COX6 and COX9 and COX12) or (COX1 and ATP2) or (LHS1 and KAR2) or (COX7 and MCM5) or (COX6 and AFG2 and COX12) or (MCM4 and COX7) or YND1 or YCF1 or DED1 or DBP3 or PCA1 or ENA1 or CHL1 or FUN30 or DBP8 or YRF1-3 or DBP1 or HAS1 or YLR419W or AQY3 or STE6 or YIL177C or YRF1-2 or YLL066C or PRP22 or ROK1 or STH1 or SPB4 or VMA1 or SPF1 or SKI2 or YRF1-5 or PMA1 or PMA2 or PRP43 or SSB1 or DRS1 or CDC48 or RAD26 or YJL225C or YRF1-4 or YPR204W or CCC2 or DNA2 or ECM32 or RAD54 or YRF1-7 or PMR1 or HCA4 or YBT1 or RRM3 or YPK9 or YLL067C or PIF1 or TIF1 or ENA5 or YRF1-1 or SLH1 or TIF2 or DBP10 or SSB2 or YEL077C or SUV3 or YRF1-8 or YML133C or SGS1 or SUB2 or DBP6 or RRP3 or DBP2 or HCS1 or YRF1-6 or MSS116 or ECM16 | -
spermine transport | H+ [cytoplasm] + spermine [extracellular] <=> H+ [extracellular] + spermine [cytoplasm] | several | - | (COX9 and COX3 and COX12 and COX13 and COX2 and COX1 and COX4) or (QCR10 and COX3 and COX2) or (COX3 and COX12 and COX2 and COX6 and COX1) or (COX9 and COX3 and COX12 and COX2 and COX8) or (COX9 and COX3 and COX12 and COX2 and COX7) or (COX5A and COX9 and COX3 and COX12 and COX2) or (DHH1 and COX3) or (SSL2 and RAD3 and COX3 and COX7) or (MCM6 and COX7 and MCM2) or (MCM7 and COX7 and MCM2) or (DHR2 and FAL1) or (RVB1 and RVB2 and SWR1) or (INO80 and RVB1) or (COX7 and MCM3 and MCM2) or (SSL2 and QCR10 and RAD3) or (DBP5 and RAD3) or (BRR2 and PRP28) or (COX6 and COX9 and COX12) or (COX1 and ATP2) or (LHS1 and KAR2) or (COX7 and MCM5) or (COX6 and AFG2 and COX12) or (MCM4 and COX7) or YND1 or YCF1 or DED1 or DBP3 or PCA1 or ENA1 or CHL1 or FUN30 or DBP8 or YRF1-3 or DBP1 or HAS1 or YLR419W or AQY3 or STE6 or YIL177C or YRF1-2 or YLL066C or PRP22 or ROK1 or STH1 or SPB4 or VMA1 or SPF1 or SKI2 or YRF1-5 or PMA1 or PMA2 or PRP43 or SSB1 or DRS1 or CDC48 or RAD26 or YJL225C or YRF1-4 or YPR204W or CCC2 or DNA2 or ECM32 or RAD54 or YRF1-7 or PMR1 or HCA4 or YBT1 or RRM3 or YPK9 or YLL067C or PIF1 or TIF1 or ENA5 or YRF1-1 or SLH1 or TIF2 or DBP10 or SSB2 or YEL077C or SUV3 or YRF1-8 or YML133C or SGS1 or SUB2 or DBP6 or RRP3 or DBP2 or HCS1 or YRF1-6 or MSS116 or ECM16 | 9920864
sulfate uniport | sulphate [extracellular] => sulphate [cytoplasm] | several | - | (COX9 and COX3 and COX12 and COX13 and COX2 and COX1 and COX4) or (QCR10 and COX3 and COX2) or (COX3 and COX12 and COX2 and COX6 and COX1) or (COX9 and COX3 and COX12 and COX2 and COX8) or (COX9 and COX3 and COX12 and COX2 and COX7) or (COX5A and COX9 and COX3 and COX12 and COX2) or (DHH1 and COX3) or (SSL2 and RAD3 and COX3 and COX7) or (MCM6 and COX7 and MCM2) or (MCM7 and COX7 and MCM2) or (DHR2 and FAL1) or (RVB1 and RVB2 and SWR1) or (INO80 and RVB1) or (COX7 and MCM3 and MCM2) or (SSL2 and QCR10 and RAD3) or (DBP5 and RAD3) or (BRR2 and PRP28) or (COX6 and COX9 and COX12) or (COX1 and ATP2) or (LHS1 and KAR2) or (COX7 and MCM5) or (COX6 and AFG2 and COX12) or (MCM4 and COX7) or YND1 or YCF1 or DED1 or DBP3 or PCA1 or ENA1 or CHL1 or FUN30 or DBP8 or YRF1-3 or DBP1 or HAS1 or YLR419W or AQY3 or STE6 or YIL177C or YRF1-2 or YLL066C or PRP22 or ROK1 or STH1 or SPB4 or VMA1 or SPF1 or SKI2 or YRF1-5 or PMA1 or PMA2 or PRP43 or SSB1 or DRS1 or CDC48 or RAD26 or YJL225C or YRF1-4 or YPR204W or CCC2 or DNA2 or ECM32 or RAD54 or YRF1-7 or PMR1 or HCA4 or YBT1 or RRM3 or YPK9 or YLL067C or PIF1 or TIF1 or ENA5 or YRF1-1 or SLH1 or TIF2 or DBP10 or SSB2 or YEL077C or SUV3 or YRF1-8 or YML133C or SGS1 or SUB2 or DBP6 or RRP3 or DBP2 or HCS1 or YRF1-6 or MSS116 or ECM16 | -
sulfite transport | sulphite [cytoplasm] => sulphite [extracellular] | several | - | (COX9 and COX3 and COX12 and COX13 and COX2 and COX1 and COX4) or (QCR10 and COX3 and COX2) or (COX3 and COX12 and COX2 and COX6 and COX1) or (COX9 and COX3 and COX12 and COX2 and COX8) or (COX9 and COX3 and COX12 and COX2 and COX7) or (COX5A and COX9 and COX3 and COX12 and COX2) or (DHH1 and COX3) or (SSL2 and RAD3 and COX3 and COX7) or (MCM6 and COX7 and MCM2) or (MCM7 and COX7 and MCM2) or (DHR2 and FAL1) or (RVB1 and RVB2 and SWR1) or (INO80 and RVB1) or (COX7 and MCM3 and MCM2) or (SSL2 and QCR10 and RAD3) or (DBP5 and RAD3) or (BRR2 and PRP28) or (COX6 and COX9 and COX12) or (COX1 and ATP2) or (LHS1 and KAR2) or (COX7 and MCM5) or (COX6 and AFG2 and COX12) or (MCM4 and COX7) or YND1 or YCF1 or DED1 or DBP3 or PCA1 or ENA1 or CHL1 or FUN30 or DBP8 or YRF1-3 or DBP1 or HAS1 or YLR419W or AQY3 or STE6 or YIL177C or YRF1-2 or YLL066C or PRP22 or ROK1 or STH1 or SPB4 or VMA1 or SPF1 or SKI2 or YRF1-5 or PMA1 or PMA2 or PRP43 or SSB1 or DRS1 or CDC48 or RAD26 or YJL225C or YRF1-4 or YPR204W or CCC2 or DNA2 or ECM32 or RAD54 or YRF1-7 or PMR1 or HCA4 or YBT1 or RRM3 or YPK9 or YLL067C or PIF1 or TIF1 or ENA5 or YRF1-1 or SLH1 or TIF2 or DBP10 or SSB2 or YEL077C or SUV3 or YRF1-8 or YML133C or SGS1 or SUB2 or DBP6 or RRP3 or DBP2 or HCS1 or YRF1-6 or MSS116 or ECM16 | 10870099
taurine transport | taurine [cytoplasm] <=> taurine [extracellular] | several | - | (COX9 and COX3 and COX12 and COX13 and COX2 and COX1 and COX4) or (QCR10 and COX3 and COX2) or (COX3 and COX12 and COX2 and COX6 and COX1) or (COX9 and COX3 and COX12 and COX2 and COX8) or (COX9 and COX3 and COX12 and COX2 and COX7) or (COX5A and COX9 and COX3 and COX12 and COX2) or (DHH1 and COX3) or (SSL2 and RAD3 and COX3 and COX7) or (MCM6 and COX7 and MCM2) or (MCM7 and COX7 and MCM2) or (DHR2 and FAL1) or (RVB1 and RVB2 and SWR1) or (INO80 and RVB1) or (COX7 and MCM3 and MCM2) or (SSL2 and QCR10 and RAD3) or (DBP5 and RAD3) or (BRR2 and PRP28) or (COX6 and COX9 and COX12) or (COX1 and ATP2) or (LHS1 and KAR2) or (COX7 and MCM5) or (COX6 and AFG2 and COX12) or (MCM4 and COX7) or YND1 or YCF1 or DED1 or DBP3 or PCA1 or ENA1 or CHL1 or FUN30 or DBP8 or YRF1-3 or DBP1 or HAS1 or YLR419W or AQY3 or STE6 or YIL177C or YRF1-2 or YLL066C or PRP22 or ROK1 or STH1 or SPB4 or VMA1 or SPF1 or SKI2 or YRF1-5 or PMA1 or PMA2 or PRP43 or SSB1 or DRS1 or CDC48 or RAD26 or YJL225C or YRF1-4 or YPR204W or CCC2 or DNA2 or ECM32 or RAD54 or YRF1-7 or PMR1 or HCA4 or YBT1 or RRM3 or YPK9 or YLL067C or PIF1 or TIF1 or ENA5 or YRF1-1 or SLH1 or TIF2 or DBP10 or SSB2 or YEL077C or SUV3 or YRF1-8 or YML133C or SGS1 or SUB2 or DBP6 or RRP3 or DBP2 or HCS1 or YRF1-6 or MSS116 or ECM16 | 8293962
thiamine transport | H+ [extracellular] + thiamine [extracellular] => H+ [cytoplasm] + thiamine [cytoplasm] | several | - | (COX9 and COX3 and COX12 and COX13 and COX2 and COX1 and COX4) or (QCR10 and COX3 and COX2) or (COX3 and COX12 and COX2 and COX6 and COX1) or (COX9 and COX3 and COX12 and COX2 and COX8) or (COX9 and COX3 and COX12 and COX2 and COX7) or (COX5A and COX9 and COX3 and COX12 and COX2) or (DHH1 and COX3) or (SSL2 and RAD3 and COX3 and COX7) or (MCM6 and COX7 and MCM2) or (MCM7 and COX7 and MCM2) or (DHR2 and FAL1) or (RVB1 and RVB2 and SWR1) or (INO80 and RVB1) or (COX7 and MCM3 and MCM2) or (SSL2 and QCR10 and RAD3) or (DBP5 and RAD3) or (BRR2 and PRP28) or (COX6 and COX9 and COX12) or (COX1 and ATP2) or (LHS1 and KAR2) or (COX7 and MCM5) or (COX6 and AFG2 and COX12) or (MCM4 and COX7) or YND1 or YCF1 or DED1 or DBP3 or PCA1 or ENA1 or CHL1 or FUN30 or DBP8 or YRF1-3 or DBP1 or HAS1 or YLR419W or AQY3 or STE6 or YIL177C or YRF1-2 or YLL066C or PRP22 or ROK1 or STH1 or SPB4 or VMA1 or SPF1 or SKI2 or YRF1-5 or PMA1 or PMA2 or PRP43 or SSB1 or DRS1 or CDC48 or RAD26 or YJL225C or YRF1-4 or YPR204W or CCC2 or DNA2 or ECM32 or RAD54 or YRF1-7 or PMR1 or HCA4 or YBT1 or RRM3 or YPK9 or YLL067C or PIF1 or TIF1 or ENA5 or YRF1-1 or SLH1 or TIF2 or DBP10 or SSB2 or YEL077C or SUV3 or YRF1-8 or YML133C or SGS1 or SUB2 or DBP6 or RRP3 or DBP2 or HCS1 or YRF1-6 or MSS116 or ECM16 | -
uracil transport | H+ [extracellular] + uracil [extracellular] => H+ [cytoplasm] + uracil [cytoplasm] | several | - | (COX9 and COX3 and COX12 and COX13 and COX2 and COX1 and COX4) or (QCR10 and COX3 and COX2) or (COX3 and COX12 and COX2 and COX6 and COX1) or (COX9 and COX3 and COX12 and COX2 and COX8) or (COX9 and COX3 and COX12 and COX2 and COX7) or (COX5A and COX9 and COX3 and COX12 and COX2) or (DHH1 and COX3) or (SSL2 and RAD3 and COX3 and COX7) or (MCM6 and COX7 and MCM2) or (MCM7 and COX7 and MCM2) or (DHR2 and FAL1) or (RVB1 and RVB2 and SWR1) or (INO80 and RVB1) or (COX7 and MCM3 and MCM2) or (SSL2 and QCR10 and RAD3) or (DBP5 and RAD3) or (BRR2 and PRP28) or (COX6 and COX9 and COX12) or (COX1 and ATP2) or (LHS1 and KAR2) or (COX7 and MCM5) or (COX6 and AFG2 and COX12) or (MCM4 and COX7) or YND1 or YCF1 or DED1 or DBP3 or PCA1 or ENA1 or CHL1 or FUN30 or DBP8 or YRF1-3 or DBP1 or HAS1 or YLR419W or AQY3 or STE6 or YIL177C or YRF1-2 or YLL066C or PRP22 or ROK1 or STH1 or SPB4 or VMA1 or SPF1 or SKI2 or YRF1-5 or PMA1 or PMA2 or PRP43 or SSB1 or DRS1 or CDC48 or RAD26 or YJL225C or YRF1-4 or YPR204W or CCC2 or DNA2 or ECM32 or RAD54 or YRF1-7 or PMR1 or HCA4 or YBT1 or RRM3 or YPK9 or YLL067C or PIF1 or TIF1 or ENA5 or YRF1-1 or SLH1 or TIF2 or DBP10 or SSB2 or YEL077C or SUV3 or YRF1-8 or YML133C or SGS1 or SUB2 or DBP6 or RRP3 or DBP2 or HCS1 or YRF1-6 or MSS116 or ECM16 | -
urea transport | 2 H+ [extracellular] + urea [extracellular] <=> 2 H+ [cytoplasm] + urea [cytoplasm] | several | - | (COX9 and COX3 and COX12 and COX13 and COX2 and COX1 and COX4) or (QCR10 and COX3 and COX2) or (COX3 and COX12 and COX2 and COX6 and COX1) or (COX9 and COX3 and COX12 and COX2 and COX8) or (COX9 and COX3 and COX12 and COX2 and COX7) or (COX5A and COX9 and COX3 and COX12 and COX2) or (DHH1 and COX3) or (SSL2 and RAD3 and COX3 and COX7) or (MCM6 and COX7 and MCM2) or (MCM7 and COX7 and MCM2) or (DHR2 and FAL1) or (RVB1 and RVB2 and SWR1) or (INO80 and RVB1) or (COX7 and MCM3 and MCM2) or (SSL2 and QCR10 and RAD3) or (DBP5 and RAD3) or (BRR2 and PRP28) or (COX6 and COX9 and COX12) or (COX1 and ATP2) or (LHS1 and KAR2) or (COX7 and MCM5) or (COX6 and AFG2 and COX12) or (MCM4 and COX7) or YND1 or YCF1 or DED1 or DBP3 or PCA1 or ENA1 or CHL1 or FUN30 or DBP8 or YRF1-3 or DBP1 or HAS1 or YLR419W or AQY3 or STE6 or YIL177C or YRF1-2 or YLL066C or PRP22 or ROK1 or STH1 or SPB4 or VMA1 or SPF1 or SKI2 or YRF1-5 or PMA1 or PMA2 or PRP43 or SSB1 or DRS1 or CDC48 or RAD26 or YJL225C or YRF1-4 or YPR204W or CCC2 or DNA2 or ECM32 or RAD54 or YRF1-7 or PMR1 or HCA4 or YBT1 or RRM3 or YPK9 or YLL067C or PIF1 or TIF1 or ENA5 or YRF1-1 or SLH1 or TIF2 or DBP10 or SSB2 or YEL077C or SUV3 or YRF1-8 or YML133C or SGS1 or SUB2 or DBP6 or RRP3 or DBP2 or HCS1 or YRF1-6 or MSS116 or ECM16 | -

Subsystem: Transport [c, e]